Pathway: Biosynthesis of various antibiotics - Nostoc sp. UHCC 0926
KEGG pathway nosq00998
Organism: Nostoc sp. UHCC 0926 (Prokaryotes > Bacteria > Cyanobacteriota > Nostoc)
Genes are placed on KEGG's reference pathway by orthology. The organism may not use every step.
Only part of this genome's gene assignments is listed here.
Class: Metabolism > Biosynthesis of other secondary metabolites

[Reactions]
  Anthraniloyl-CoA => 2-Methylquinolin-4-ol. Anthraniloyl-CoA + 2 Malonyl-CoA <=> 2-Methylquinolin-4-ol + 3 CO2 + 3 CoA (R12049, EC 2.3.1.-). Catalysed by acyl carrier protein: acpP (PQG02_10665).
  Phosphoenolpyruvate <=> 3-Phosphonopyruvate (R00661, EC 5.4.2.9). Catalysed by phosphoenolpyruvate phosphomutase: aepX (PQG02_25440).
  3-Phosphonopyruvate => Phosphonoacetaldehyde. 3-Phosphonopyruvate <=> Phosphonoacetaldehyde + CO2 (R04053, EC 4.1.1.82). Catalysed by phosphonopyruvate decarboxylase: aepY (PQG02_25445).
